Organism: Pseudomonas aeruginosa PAO1
Source: PAMDB

Proteins:
Cardiolipin synthase (cls, PA5394); Glycerol-3-phosphate acyltransferase (plsB, PA3673); Phosphatidylserine decarboxylase proenzyme (psd, PA4957)

Metabolites:
Coenzyme A; Phosphate; Dihydroxyacetone phosphate; L-Serine; Carbon dioxide; Water; NADP; NADPH; Pyrophosphate; Hydrogen Ion; PE(15:0/16:1(9Z)); Cytidine triphosphate; Cytidine monophosphate; PG(16:1(9Z)/16:1(9Z)); PS(16:0/16:1(9Z)); Glycerol 3-phosphate; PGP(16:1(9Z)/16:1(9Z)); Glycerol; Stearoyl-CoA; Ethanolamine

Pathway: phospholipid biosynthesis CL(16:1(9Z)/15:0cyclo/16:1(9Z)/16:1(9Z))